Porphyrin and chlorophyll metabolism in Bacteroides sp. N54.MGS-20
Subsystem of 1637511.0 (lanl/friendlyNets), a genome-scale metabolic model of Bacteroides sp. N54.MGS-20. It holds 37 reactions and 22 genes.
The model file names no subsystems; reactions are grouped by the subsystem or pathway that their identifiers have in BiGG, VMH, KEGG or MetaCyc, so a group may be only a fragment of its pathway.

1. ATP:cob(I)yrinic acid-a,c-diamide Cobeta-adenosyltransferase (rxn03535_c0), EC 2.5.1.17
   Cob(I)yrinate diamide + ATP + H+ => Triphosphate + Adenosyl cobyrinate diamide  (cytosol)
   Genes: WP_005782133.1 or WP_181996315.1

2. adenosylcobyric acid synthase (glutamine-hydrolysing) (rxn03540_c0), EC 6.3.5.10
   4 H2O + 4 ATP + 4 L-Glutamine + Adenosyl cobyrinate diamide => 4 ADP + 4 Phosphate + 4 L-Glutamate + 4 H+ + Adenosylcobyric acid  (cytosol)
   Genes: WP_122142152.1

3. L-Glutamate:tRNA(Glu) ligase (AMP-forming) (rxn06937_c0), EC 6.1.1.17, 6.1.1.24
   tRNA-Glu + ATP + L-Glutamate => L-Glutamyl-tRNA-Glu + PPi + AMP + H+  (cytosol)
   Genes: WP_122143407.1

4. adenosylcobyric acid:(R)-1-aminopropan-2-yl phosphate ligase (rxn04384_c0), EC 6.3.1.10
   (R)-1-Aminopropan-2-yl phosphate + Adenosylcobyric acid + ATP => Adenosyl cobinamide phosphate + ADP + Phosphate + H+  (cytosol)
   Genes: WP_181996327.1

5. Adenosyl cobinamide phosphate guanyltransferase (rxn03537_c0), EC 2.7.7.62
   GTP + Adenosyl cobinamide phosphate => Adenosylcobinamide-GDP + PPi + H+  (cytosol)
   Genes: WP_080546236.1

6. Adenosylcobalamin 5'-phosphate synthase (rxn03538_c0), EC 2.7.8.26
   alpha-Ribazole + Adenosylcobinamide-GDP <=> Calomide + H+ + GMP  (cytosol)
   Genes: WP_005806312.1

7. adenosylcobyric acid:(R)-1-aminopropan-2-ol ligase (ADP-forming) (rxn05054_c0), EC 6.3.1.10
   1-Aminopropan-2-ol + ATP + Adenosylcobyric acid => ADP + Phosphate + H+ + Adenosyl cobinamide  (cytosol)
   Genes: WP_181996327.1

8. Adenosyl cobinamide kinase (rxn03536_c0), EC 2.7.1.156
   Adenosyl cobinamide + ATP => ADP + H+ + Adenosyl cobinamide phosphate  (cytosol)
   Genes: WP_080546236.1

9. rxn04413 (rxn04413_c0), EC 2.7.1.156
   GTP + Adenosyl cobinamide => GDP + H+ + Adenosyl cobinamide phosphate  (cytosol)
   Genes: WP_080546236.1

10. L-threonine-O-3-phosphate carboxy-lyase (rxn04385_c0), EC 4.1.1.81
   L-Threonine phosphate + H+ => CO2 + (R)-1-Aminopropan-2-yl phosphate  (cytosol)
   Genes: WP_122142151.1

11. coproporphyrinogen-III:S-adenosyl-L-methionine oxidoreductase(decarboxylating) (rxn04704_c0), EC 1.3.98.3, 1.3.99.22
   CoproporphyrinogenIII + 2 S-Adenosyl-L-methionine => ProtoporphyrinogenIX + 2 5'-Deoxyadenosine + 2 CO2 + 2 L-Methionine  (cytosol)
   Genes: WP_122141971.1

12. Protoporphyrinogen-IX:oxygen oxidoreductase (rxn02304_c0), EC 1.3.3.4
   3 O2 + 2 ProtoporphyrinogenIX => 2 Protoporphyrin + 6 H2O  (cytosol)
   Genes: WP_122141970.1

13. protoporphyrinogen oxidase (rxn20627_c0), EC 1.3.3.4
   3 O2 + ProtoporphyrinogenIX <=> 3 H2O2 + Protoporphyrin  (cytosol)
   Genes: WP_122141970.1

14. hydrogenobyrinic-acid-a,c-diamide:cobalt cobalt-ligase (ADP-forming) (rxn03542_c0), EC 6.6.1.2
   Hydrogenobyrinate diamide + H2O + ATP + Co2+ => Cob(II)yrinate diamide + ADP + Phosphate + 2 H+  (cytosol)
   Genes: WP_122142158.1 or WP_122143487.1

15. ATP:cobinamide Cobeta-adenosyltransferase (rxn05029_c0), EC 2.5.1.17
   Cobinamide + ATP + H+ => Triphosphate + Adenosyl cobinamide  (cytosol)
   Genes: WP_005782133.1 or WP_181996315.1

16. ATP:cob(I)alamin Co-beta-adenosyltransferase (rxn01084_c0), EC 2.5.1.17
   ATP + Cbl => Calomide + Triphosphate  (cytosol)
   Genes: WP_005782133.1 or WP_181996315.1

17. Nicotinate-nucleotide:dimethylbenzimidazole phospho-D-ribosyltransferase (rxn02897_c0), EC 2.4.2.21
   Dimethylbenzimidazole + Nicotinate ribonucleotide <=> H+ + Niacin + alpha-Ribazole 5'-phosphate  (cytosol)
   Genes: WP_005806309.1

18. alpha-ribazole 5-phosphate phosphatase (rxn03150_c0), EC 3.1.3.73
   alpha-Ribazole 5'-phosphate + H2O => alpha-Ribazole + Phosphate  (cytosol)
   Genes: WP_101603178.1

19. precorrin-3B C17-methyltransferase (rxn04047_c0), EC 2.1.1.131
   Cobalt-precorrin 3 + S-Adenosyl-L-methionine <=> S-Adenosyl-homocysteine + Cobalt-precorrin 4  (cytosol)
   Genes: WP_044300196.1

20. cobalt-precorrin-4 methyltransferase (rxn04048_c0), EC 2.1.1.133
   S-Adenosyl-L-methionine + Cobalt-precorrin 4 <=> S-Adenosyl-homocysteine + Cobalt-precorrin 5 + H+  (cytosol)
   Genes: WP_122142163.1

21. S-adenosyl-L-methionine:cobalt-precorrin-5B (C1)-methyltransferase (rxn07587_c0), EC 2.1.1.195
   S-Adenosyl-L-methionine + Cobalt-precorrin 5B <=> Cobalt-precorrin 6 + S-Adenosyl-homocysteine + H+  (cytosol)
   Genes: WP_122142164.1

22. rxn07588 (rxn07588_c0), EC 2.1.1.-, 2.1.1.132
   Cobalt-precorrin 6B + S-Adenosyl-L-methionine <=> S-Adenosyl-homocysteine + H+ + Cobalt-precorrin 7  (cytosol)
   Genes: WP_122142162.1

23. S-adenosyl-L-methionine:cobalt-precorrin-7 C5-methyltransferase (rxn39860_c0), EC 2.1.1.289
   S-Adenosyl-L-methionine + Cobalt-precorrin 7 <=> S-Adenosyl-homocysteine + H+ + Cobalt-precorrin 8  (cytosol)
   Genes: WP_122142162.1

24. S-adenosyl-L-methionine:cobalt-factor-II C20-methyltransferase (rxn14270_c0), EC 2.1.1.151
   S-Adenosyl-L-methionine + Cobalt-precorrin 2 <=> Cobalt-factor III + S-Adenosyl-homocysteine + H+  (cytosol)
   Genes: WP_122143321.1

25. precorrin-8X methylmutase (rxn04052_c0), EC 5.4.1.2, 5.4.99.60
   Cobalt-precorrin 8 + 2 H+ <=> Cobyrinate  (cytosol)
   Genes: WP_044300196.1

26. cobyrinate:L-glutamine amido-ligase (ADP-forming) (rxn06979_c0), EC 6.3.5.11
   2 H2O + 2 ATP + 2 L-Glutamine + Cobyrinate => 2 ADP + 2 Phosphate + 2 L-Glutamate + 2 H+ + Cob(II)yrinate diamide  (cytosol)
   Genes: WP_005777968.1

27. S-adenosyl-L-methionine:precorrin-7 C15-methyltransferase (C-12-decarboxylating) (rxn07589_c0), EC 2.1.1.196
   Cobalt-precorrin 7 + S-Adenosyl-L-methionine => CO2 + S-Adenosyl-homocysteine + Cobalt-precorrin 8  (cytosol)
   Genes: WP_122142162.1

28. precorrin-6A reductase (rxn04050_c0), EC 1.3.1.54
   NADPH + H+ + Cobalt-precorrin 6 <=> NADP + Cobalt-precorrin 6B  (cytosol)
   Genes: WP_122142164.1

29. cobalt-precorrin 5A acylhydrolase (rxn07586_c0), EC 3.7.1.12
   H2O + Cobalt-precorrin 5 <=> Cobalt-precorrin 5B + Acetaldehyde  (cytosol)
   Genes: WP_122142163.1

30. 5-aminolevulinate hydro-lyase (adding 5-aminolevulinate and cyclizing; porphobilinogen-forming) (rxn00029_c0), EC 4.2.1.24
   2 5-Aminolevulinate => 2 H2O + H+ + Porphobilinogen  (cytosol)

31. porphobilinogen:(4-[2-carboxyethyl]-3-[carboxymethyl]pyrrol-2-yl)methyltransferase (hydrolysing) (rxn00060_c0), EC 2.5.1.61, 4.3.1.8
   4 Porphobilinogen + H2O => 4 NH3 + Hydroxymethylbilane  (cytosol)

32. Hydroxymethylbilane hydro-lyase(cyclizing) (rxn02264_c0), EC 4.2.1.75
   Hydroxymethylbilane <=> UroporphyrinogenIII + H2O  (cytosol)
   Genes: WP_005779700.1

33. S-Adenosyl-L-methionine:uroporphyrin-III C-methyltransferase (rxn02287_c0), EC 2.1.1.107
   2 S-Adenosyl-L-methionine + UroporphyrinogenIII => 2 S-Adenosyl-homocysteine + H+ + Precorrin 2  (cytosol)

34. S-Adenosyl-L-methionine:uroporphyrin-III C-methyltransferase (rxn02774_c0), EC 1.3.1.76
   Precorrin 2 + NAD => NADH + 2 H+ + Sirohydrochlorin  (cytosol)

35. sirohydrochlorin cobalt-lyase (rxn04045_c0), EC 4.99.1.3
   Co2+ + Sirohydrochlorin <=> Cobalt-precorrin 2 + 2 H+  (cytosol)
   Genes: WP_044300199.1

36. S-Adenosyl-L-methionine:uroporphyrin-III C-methyltransferase (rxn02056_c0), EC 4.99.1.4
   Sirohydrochlorin + Fe2+ => 2 H+ + Siroheme  (cytosol)

37. 7(1)-hydroxychlorophyll-a:NAD+ oxidoreductase (rxn15939_c0), EC 1.1.1.294
   NAD + 7(1)-Hydroxychlorophyll a => NADH + H+ + Chlorophyll b  (cytosol)

Genes: WP_122142163.1, WP_181996327.1, WP_005779700.1, WP_005782133.1, WP_181996315.1, WP_122143407.1, WP_122142151.1, WP_080546236.1, WP_122142152.1, WP_044300196.1, WP_122141971.1, WP_044300199.1, WP_122142158.1, WP_122143487.1, WP_122142164.1, WP_101603178.1, WP_005806312.1, WP_122141970.1, WP_005777968.1, WP_005806309.1, WP_122142162.1, WP_122143321.1